One subsystem of Path2Models BMID000000142504, a genome-scale metabolic model of Enterococcus faecalis str. Symbioflor 1: 3 reactions and 4 genes.
The model assigns no subsystems; reactions are grouped by the KEGG pathway of their KEGG reaction, so a group may be only a fragment of its pathway. Arrows are two-way because the pipeline did not curate directions.

1. 4-Nitrophenyl phosphate phosphohydrolase, EC 3.1.3.1, 3.1.3.2, 3.1.3.41
   H2O + 4-nitrophenyl phosphate <-> H(+) + 4-nitrophenolate + phosphate  (intracellular)
   Genes: EFS1_2408

2. Benzoyl phosphate phosphohydrolase, EC 3.6.1.7
   H2O + Benzoyl phosphate <-> 2 H(+) + benzoate + phosphate  (intracellular)
   Genes: EFS1_1930

3. Acylamide aminohydrolase, EC 3.5.1.13, 3.5.1.4, 3.5.5.1
   H2O + benzamide <-> NH4(+) + benzoate  (intracellular)
   Genes: EFS1_0582 or EFS1_2418

Genes: EFS1_2408, EFS1_1930, EFS1_0582, EFS1_2418

Subsystem: Aminobenzoate degradation